One subsystem of Model Exported from COBRA Toolbox (emilpaulitz/PCM), a genome-scale metabolic model of an organism or community that the file does not name: 4 reactions and 2 genes.

1. L-Aspartate:2-oxoglutarate aminotransferase, EC 2.6.1.1
   alpha-Ketoglutarate, 2-Oxoglutarate + Aspartate + 0.0205314 prot_G00485 → Glutamate + Oxaloacetate  (chloroplast)
   Genes: ATZin9_2G23190

2. L-Aspartate:2-oxoglutarate aminotransferase (reversible), EC 2.6.1.1
   Glutamate + Oxaloacetate + 0.0205314 prot_G00485 → alpha-Ketoglutarate, 2-Oxoglutarate + Aspartate  (chloroplast)
   Genes: ATZin9_2G23190

3. L-Aspartate:2-oxoglutarate aminotransferase, EC 2.6.1.1
   alpha-Ketoglutarate, 2-Oxoglutarate + Aspartate + 0.0206248 prot_G01019 → Glutamate + Oxaloacetate  (chloroplast)
   Genes: ATZin9_4G39400

4. L-Aspartate:2-oxoglutarate aminotransferase (reversible), EC 2.6.1.1
   Glutamate + Oxaloacetate + 0.0206248 prot_G01019 → alpha-Ketoglutarate, 2-Oxoglutarate + Aspartate  (chloroplast)
   Genes: ATZin9_4G39400

Genes: ATZin9_2G23190, ATZin9_4G39400

Subsystem: MetaCyc:L-aspartate degradation I